AGORA2 Escherichia coli NE1487: Nucleotide interconversion
Organism: Escherichia coli NE1487
86 reactions and 72 genes.

reaction | equation | compartment | EC | gene rule | PMID
23PDE2: 2,3-Cyclic UMP 3-nucleotidohydrolase | 2,3-cyclic UMP(1-) + H2O → 3-UMP(2-) + H+ | cytosol | 3.1.4.16 | BF01_RS25055 | -
23PDE4: 2,3-Cyclic CMP 3-nucleotidohydrolase | 2,3-Cyclic CMP + H2O → 3-cmp + H+ | cytosol | 3.1.4.16 | BF01_RS25055 | -
23PDE7: 2,3-Cyclic AMP 3-nucleotidohydrolase | 2,3-Cyclic AMP + H2O → 3-AMP(2-) + H+ | cytosol | 3.1.4.16 | BF01_RS25055 | -
23PDE9: 2,3-Cyclic GMP 3-nucleotidohydrolase | 2,3-Cyclic GMP + H2O → 3-GMP + H+ | cytosol | 3.1.4.16 | BF01_RS25055 | -
ADK1: Adenylate Kinase | AMP + ATP ⇌ 2 ADP | cytosol | 2.7.4.3 | 1005485.3.818_17.peg | -
ADK3: Adentylate Kinase (GTP) | AMP + GTP ⇌ ADP + GDP | cytosol | 2.7.4.10, 2.7.4.4 | 1005485.3.818_17.peg | -
ADNCYC: Adenylate Cyclase | ATP → 3,5-cyclic AMP(1-) + Diphosphate | cytosol | 4.6.1.1 | (BF01_RS05930 or WP_000281680.1 or BF01_RS02090) or (BF01_RS02090 or WP_000281680.1 or BF01_RS05930) | -
PDE1: 3, 5-Cyclic-Nucleotide Phosphodiesterase | 3,5-cyclic AMP(1-) + H2O → AMP + H+ | cytosol | 3.1.4.17, 3.1.4.53 | BF01_RS06005 | -
ADPRDP: ADPribose Diphosphatase | ADPribose + H2O → AMP + 2 H+ + alpha-D-Ribose 5-phosphate | cytosol | 3.6.1.13 | WP_000917117.1 or BF01_RS05995 | -
AMPN: AMP nucleosidase | AMP + H2O → Adenine + alpha-D-Ribose 5-phosphate | cytosol | 3.2.2.4 | WP_001060244.1 or BF01_RS11400 | -
ADD: adenine deaminase | Adenine + H2O + H+ → Hypoxanthine + Ammonium | cytosol | 3.5.4.2 | WP_001065705.1 or BF01_RS02740 | -
HXAND: hypoxanthine dehydrogenase | H2O + Hypoxanthine + NAD+ → H+ + NADH + Xanthine | cytosol | 1.17.1.4 | BF01_RS22555 or BF01_RS06825 or BF01_RS06820 or BF01_RS06815 | -
PUNP7: Purine-Nucleoside Phosphorylase (Xanthosine) | phosphate + xanthosine ⇌ alpha-D-Ribose 1-phosphate + Xanthine | cytosol | 2.4.2.-, 2.4.2.1 | BF01_RS24285 or WP_000224877.1 | -
PUNP1: Purine-Nucleoside Phosphorylase (Adenosine) | Adenosine + phosphate ⇌ Adenine + alpha-D-Ribose 1-phosphate | cytosol | 2.4.2.1 | BF01_RS24285 or WP_000224877.1 | -
AP4AH: Ap4A hydrolase | P(1),P(4)-bis(5-adenosyl) tetraphosphate(4-) + H2O → 2 ADP + 2 H+ | cytosol | 3.6.1.41 | BF01_RS23955 | -
BPNT: 3, 5-Bisphosphate Nucleotidase | H2O + adenosine 3,5-bismonophosphate(4-) → AMP + phosphate | cytosol | 3.1.3.7, 3.1.3.97 | BF01_RS25050 | -
CNNH: 3,5-Cyclic-nucleotide 5-nucleotidohydrolase | 3,5-Cyclic nucleotide + H2O ⇌ Nucleoside 5-phosphate | cytosol | - | BF01_RS06005 | -
CYTDK1: ATPcytidine 5-Phosphotransferase | ATP + Cytidine → ADP + CMP + H+ | cytosol | 2.7.1.213, 2.7.1.48 | BF01_RS10780 or WP_001295424.1 or (BF01_RS07190 or WP_000808390.1) | -
CYTDK2: cytidine kinase (GTP) | Cytidine + GTP → CMP + GDP + H+ | cytosol | 2.7.1.213, 2.7.1.48 | BF01_RS10780 or WP_001295424.1 or (BF01_RS07190 or WP_000808390.1) | -
CYTK1: Cytidylate Kinase (CMP) | ATP + CMP ⇌ ADP + CDP | cytosol | 2.7.4.14, 2.7.4.25 | BF01_RS18980 or WP_000125016.1 | -
ADK5: adenylate kinase (CTP) | AMP + CTP ⇌ ADP + CDP | cytosol | - | 1005485.3.818_17.peg | -
NDPK3: Nucleoside-Diphosphate Kinase (ATP:CDP) | ATP + CDP ⇌ ADP + CTP | cytosol | 2.7.4.6 | BF01_RS08480 or WP_000963837.1 | -
DCTPD2: dCTP deaminase | CTP + H2O + H+ → Ammonium + UTP | cytosol | 3.5.4.13 | WP_001234777.1 or BF01_RS10785 | -
CTPS1: CTP Synthase (NH3) | ATP + Ammonium + UTP → ADP + CTP + 2 H+ + phosphate | cytosol | 6.3.4.2 | BF01_RS07305 or (WP_000207678.1 or BF01_RS05355) | -
RNTR3: ribonucleoside-triphosphate reductase (CTP) | CTP + Reduced thioredoxin → dCTP + H2O + Oxidized thioredoxin | cytosol | 1.17.4.2 | BF01_RS24940 | -
ADK8: adenylate kinase (dCTP) | AMP + dCTP ⇌ ADP + dCDP | cytosol | - | 1005485.3.818_17.peg | -
CYTK2: Cytidylate Kinase (dCMP) | ATP + dCMP ⇌ ADP + dCDP | cytosol | 2.7.4.13, 2.7.4.14, 2.7.4.25 | BF01_RS18980 or WP_000125016.1 | -
NDPK7: Nucleoside-Diphosphate Kinase (ATP:dCDP) | ATP + dCDP ⇌ ADP + dCTP | cytosol | 2.7.4.6 | BF01_RS08480 or WP_000963837.1 | -
DCTPD: dCTP deaminase | dCTP + H2O + H+ → dUTP + Ammonium | cytosol | 3.5.4.13 | WP_001234777.1 or BF01_RS10785 | -
ADK11: adenylate kinase (dUTP) | AMP + dUTP ⇌ ADP + dUDP | cytosol | - | 1005485.3.818_17.peg | -
NDPK6: Nucleoside-Diphosphate Kinase (ATP:dUDP) | ATP + dUDP ⇌ ADP + dUTP | cytosol | 2.7.4.6 | BF01_RS08480 or WP_000963837.1 | -
URIDK3: ATP:dUMP Phosphotransferase | ATP + dUMP ⇌ ADP + dUDP | cytosol | 3.2.1.18 | BF01_RS03025 or BF01_RS00565 or WP_001301691.1 | -
CYTDK4: UTPcytidine 5-phosphotransferase | Cytidine + UTP → CMP + H+ + UDP | cytosol | 2.7.1.48 | BF01_RS10780 or WP_001295424.1 or (BF01_RS07190 or WP_000808390.1) | -
NDPK2: Nucleoside-Diphosphate Kinase (ATP:UDP) | ATP + UDP ⇌ ADP + UTP | cytosol | 2.7.4.6 | 1005485.3.3607_16.peg | -
RNTR4: ribonucleoside-triphosphate reductase (UTP) | Reduced thioredoxin + UTP → dUTP + H2O + Oxidized thioredoxin | cytosol | 1.17.4.2 | BF01_RS24940 | -
UTPATPT: Uridine triphosphate:AMP phosphotransferase | AMP + UTP ⇌ ADP + UDP | cytosol | 2.7.4.10 | 1005485.3.818_17.peg | -
RNDR3: Ribonucleoside-Diphosphate Reductase (CDP) | CDP + Reduced thioredoxin → dCDP + H2O + Oxidized thioredoxin | cytosol | 1.17.4.1 | BF01_RS09790 or (BF01_RS07815 and BF01_RS07825 and BF01_RS07820) or BF01_RS09795 | -
DGK1: Deoxyguanylate Kinase (dGMP:ATP) | ATP + dGMP ⇌ ADP + dGDP | cytosol | 2.7.4.12, 2.7.4.13, 2.7.4.8 | (BF01_RS00565 or WP_001301691.1 or BF01_RS03025) or (BF01_RS00565 or WP_001301691.1 or BF01_RS03025) | -
ADK9: adenylate kinase (dGTP) | AMP + dGTP ⇌ ADP + dGDP | cytosol | - | 1005485.3.818_17.peg | -
NDPK5: Nucleoside-Diphosphate Kinase (ATP:dGDP) | ATP + dGDP ⇌ ADP + dGTP | cytosol | 2.7.4.6 | BF01_RS08480 or WP_000963837.1 | -
NTPTP1: Nucleoside triphosphate tripolyhydrolase | dGTP + H2O → Deoxyguanosine + triphosphate(5-) | cytosol | 3.1.5.1 | WP_000057080.1 | -
ADK2: adenylate kinase (Inorganic triphosphate) | AMP + triphosphate(5-) ⇌ ADP + Diphosphate | cytosol | 2.7.4.3 | WP_001220233.1 or BF01_RS21565 | -
DURIK1: Deoxyuridine Kinase (ATP:Deoxyuridine) | ATP + Deoxyuridine → ADP + dUMP + H+ | cytosol | 2.7.1.145, 2.7.1.21 | (WP_000068079.1 or BF01_RS15940) or WP_001173673.1 | -
TMDS: Thymidylate Synthase | dUMP + 5,10-Methylenetetrahydrofolate → 7,8-Dihydrofolate + dTMP | cytosol | 2.1.1.45 | 1005485.3.3919_20.peg | -
DTMPK: DTMP Kinase | ATP + dTMP → ADP + dTDP | cytosol | 2.7.4.12, 2.7.4.13, 2.7.4.9 | WP_001256997.1 or BF01_RS17175 | -
ADK10: adenylate kinase (dTTP) | AMP + dTTP ⇌ ADP + dTDP | cytosol | - | 1005485.3.818_17.peg | -
NDPK4: Nucleoside-Diphosphate Kinase (ATP:dTDP) | ATP + dTDP ⇌ ADP + dTTP | cytosol | 2.7.4.6 | BF01_RS08480 or WP_000963837.1 | -
DURIPP: Deoxyuridine Phosphorylase | Deoxyuridine + phosphate ⇌ 2-Deoxy-D-ribose 1-phosphate + uracil | cytosol | 2.4.2.1, 2.4.2.2, 2.4.2.3, 2.4.2.4 | BF01_RS24285 or WP_000224877.1 | -
GTPDPDP: guanosine-5-triphosphate,3-diphosphate diphosphatase | Guanosine 3-diphosphate 5-triphosphate + H2O → H+ + phosphate + Guanosine 3,5-bis(diphosphate) | cytosol | 3.6.1.40 | WP_001295254.1 or BF01_RS02230 | -
PPGPPDP: guanosine-3,5-bis(diphosphate) 3-diphosphatase | H2O + Guanosine 3,5-bis(diphosphate) → GDP + Diphosphate | cytosol | 3.1.7.2 | BF01_RS03015 or BF01_RS07285 | -
INSH: Inosine hydrolase | H2O + Inosine → Hypoxanthine + D-ribose | cytosol | 3.2.2.8 | BF01_RS24065 or BF01_RS10115 | -
NDPK1: Nucleoside-Diphosphate Kinase (ATP:GDP) | ATP + GDP ⇌ ADP + GTP | cytosol | 2.7.4.6 | BF01_RS08480 or WP_000963837.1 | -
NDPK10: Nucleoside-Diphosphate Kinase (ATP:DIDP) | ATP + dIDP ⇌ ADP + dITP(4-) | cytosol | 2.7.4.6 | WP_000963837.1 | -
NPPH: ATP:nucleoside-phosphate phosphotransferase | ATP + Nucleoside phosphate ⇌ ADP + Nucleoside diphosphate | cytosol | - | WP_001301691.1 or BF01_RS00565 or BF01_RS03025 | -
NTD6: 5-Nucleotidase (dAMP) | dAMP(2-) + H2O → 2-deoxyadenosine + phosphate | cytosol | 3.1.3.5, 3.1.3.89 | BF01_RS21535 | -
DADA: Deoxyadenosine Deaminase | 2-deoxyadenosine + H2O + H+ → Deoxyinosine + Ammonium | cytosol | 3.5.4.4 | WP_000567512.1 or BF01_RS13395 | -
NTD7: 5-Nucleotidase (AMP) | AMP + H2O → Adenosine + phosphate | cytosol | 3.1.3.5 | BF01_RS21535 | -
ADNK1: Adenosine Kinase | Adenosine + ATP → ADP + AMP + H+ | cytosol | 2.7.1.20, 2.7.1.74 | WP_001269520.1 or BF01_RS23705 | -
NTD8: 5-Nucleotidase (dGMP) | dGMP + H2O → Deoxyguanosine + phosphate | cytosol | 3.1.3.5, 3.1.3.89 | BF01_RS21535 | -
PDE4: 3, 5-Cyclic-Nucleotide Phosphodiesterase | 3,5-cyclic GMP(1-) + H2O → GMP + H+ | cytosol | 3.1.4.17, 3.1.4.35 | BF01_RS06005 | -
GK1: Guanylate Kinase (GMP:ATP) | ATP + GMP ⇌ ADP + GDP | cytosol | 2.7.4.8 | (BF01_RS03025 or WP_001301691.1 or BF01_RS00565) or (BF01_RS00565 or WP_001301691.1 or BF01_RS03025) | -
GK2: guanylate kinase (GMPdATP) | dATP + GMP ⇌ dADP + GDP | cytosol | 2.7.4.8 | WP_001301691.1 or BF01_RS00565 or BF01_RS03025 | -
ADK7: adenylate kinase (dATP) | AMP + dATP ⇌ ADP + dADP | cytosol | - | 1005485.3.818_17.peg | -
NDPK8: Nucleoside-Diphosphate Kinase (ATP:dADP) | ATP + dADP ⇌ ADP + dATP | cytosol | 2.7.4.6 | BF01_RS08480 or WP_000963837.1 | -
r0345: ATP:AMP Phosphotransferase Ec:2.7.4.11 | ATP + dAMP(2-) ⇌ ADP + dADP | cytosol | 2.7.4.11 | WP_001220233.1 or BF01_RS21565 | -
GMPR: GMP Reductase | GMP + 2 H+ + NADPH → IMP + NADP+ + Ammonium | cytosol | 1.7.1.7 | 1005485.3.344.peg | -
ADSS: Adenylosuccinate Synthase | L-aspartate + GTP + IMP → N6-(1,2-Dicarboxyethyl)-AMP + GDP + 2 H+ + phosphate | cytosol | 6.3.4.4 | 1005485.3.12.peg | -
IMPD: IMP Dehydrogenase | H2O + IMP + NAD+ → H+ + NADH + Xanthosine 5-phosphate | cytosol | 1.1.1.205 | 1005485.3.3596_19.peg | -
GMPS2: GMP Synthase | ATP + L-glutamine + H2O + Xanthosine 5-phosphate → AMP + L-glutamate + GMP + 2 H+ + Diphosphate | cytosol | 6.3.5.2 | 1005485.3.3597_17.peg | -
NTD9: 5-Nucleotidase (GMP) | GMP + H2O → Guanosine + phosphate | cytosol | 3.1.3.5 | BF01_RS21535 | -
GNNUC: Guanosine ribohydrolase | Guanosine + H2O → Guanine + D-ribose | cytosol | 3.2.2.1 | BF01_RS10115 or BF01_RS24065 | -
GSNK: guanosine kinase | ATP + Guanosine → ADP + GMP + H+ | cytosol | 2.7.1.73 | BF01_RS21550 | -
r1384: Guanosine Aminohydrolase | Guanosine + H2O + H+ ⇌ Ammonium + xanthosine | cytosol | 3.5.4.15 | BF01_RS10990 | -
XTSNH: Xanthosine hydrolase | H2O + xanthosine → D-ribose + Xanthine | cytosol | 3.2.2.8 | BF01_RS10115 or BF01_RS24065 | -
NTD10: 5-Nucleotidase (XMP) | H2O + Xanthosine 5-phosphate → phosphate + xanthosine | cytosol | 3.1.3.5 | BF01_RS21535 | -
RNDR1: Ribonucleoside-Diphosphate Reductase (ADP) | ADP + Reduced thioredoxin → dADP + H2O + Oxidized thioredoxin | cytosol | 1.17.4.1 | BF01_RS09790 or (BF01_RS07815 and BF01_RS07825 and BF01_RS07820) or BF01_RS09795 | -
RNDR2: Ribonucleoside-Diphosphate Reductase (GDP) | GDP + Reduced thioredoxin → dGDP + H2O + Oxidized thioredoxin | cytosol | 1.17.4.1 | BF01_RS09790 or (BF01_RS07820 and BF01_RS07815 and BF01_RS07825) or BF01_RS09795 | -
RNDR4: Ribonucleoside-Diphosphate Reductase (UDP) | Reduced thioredoxin + UDP → dUDP + H2O + Oxidized thioredoxin | cytosol | 1.17.4.1 | BF01_RS09790 or (BF01_RS07820 and BF01_RS07815 and BF01_RS07825) or BF01_RS09795 | -
RNTR1: ribonucleoside-triphosphate reductase (ATP) | ATP + Reduced thioredoxin → dATP + H2O + Oxidized thioredoxin | cytosol | 1.17.4.2 | BF01_RS24940 | -
RNTR2: ribonucleoside-triphosphate reductase (GTP) | GTP + Reduced thioredoxin → dGTP + H2O + Oxidized thioredoxin | cytosol | 1.17.4.2 | BF01_RS24940 | -
SADT: Sulfate Adenylyltransferase | ATP + H+ + sulfate → 5-adenylyl sulfate(2-) + Diphosphate | cytosol | 2.7.7.4 | 1005485.3.3835_9.peg or 1005485.3.3836_10.peg | -
ADSK: Adenylyl-Sulfate Kinase | 5-adenylyl sulfate(2-) + ATP → ADP + H+ + Phosphoadenosine phosphosulfate | cytosol | 2.7.1.25 | 1005485.3.3834.peg | -
TMDK1: Thymidine Kinase (ATP:Thymidine) | ATP + Thymidine → ADP + dTMP + H+ | cytosol | 2.7.1.145, 2.7.1.21 | (WP_000068079.1 or BF01_RS15940) or WP_001173673.1 | -
UMPK: UMP Kinase | ATP + UMP ⇌ ADP + UDP | cytosol | 2.7.4.14, 2.7.4.22, 2.7.4.4 | (WP_001220233.1 or BF01_RS21565) or (BF01_RS03025 or WP_001301691.1 or BF01_RS00565) | -
CYTDK3: ITPcytidine 5-phosphotransferase | Cytidine + ITP(3-) → CMP + H+ + IDP(3-) | cytosol | 2.7.4.14 | (WP_000125016.1 or BF01_RS18980) or (BF01_RS07190 or WP_000808390.1) | -
NDPK9: Nucleoside-Diphosphate Kinase (ATP:IDP) | ATP + IDP(3-) ⇌ ADP + ITP(3-) | cytosol | 2.7.4.6 | BF01_RS08480 or WP_000963837.1 | -

Genes: BF01_RS25055, WP_001065705.1, BF01_RS02740, 1005485.3.818_17.peg, WP_001220233.1, BF01_RS21565, BF01_RS05930, WP_000281680.1, BF01_RS02090, WP_001269520.1, BF01_RS23705, WP_000917117.1, BF01_RS05995, 1005485.3.3834.peg, 1005485.3.12.peg, WP_001060244.1, BF01_RS11400, BF01_RS23955, BF01_RS25050, BF01_RS06005, BF01_RS07305, WP_000207678.1, BF01_RS05355, BF01_RS10780, WP_001295424.1, BF01_RS07190, WP_000808390.1, WP_000125016.1, BF01_RS18980, WP_000567512.1, BF01_RS13395, WP_001234777.1, BF01_RS10785, BF01_RS00565, WP_001301691.1, BF01_RS03025, WP_001256997.1, BF01_RS17175, WP_000068079.1, BF01_RS15940, WP_001173673.1, BF01_RS24285, WP_000224877.1, 1005485.3.344.peg, 1005485.3.3597_17.peg, BF01_RS10115, BF01_RS24065, BF01_RS21550, WP_001295254.1, BF01_RS02230, BF01_RS22555, BF01_RS06825, BF01_RS06820, BF01_RS06815, 1005485.3.3596_19.peg, BF01_RS08480, WP_000963837.1, 1005485.3.3607_16.peg, BF01_RS21535, WP_000057080.1, BF01_RS03015, BF01_RS07285, BF01_RS09790, BF01_RS07815, BF01_RS07825, BF01_RS07820, BF01_RS09795, BF01_RS24940, 1005485.3.3835_9.peg, 1005485.3.3836_10.peg, 1005485.3.3919_20.peg, BF01_RS10990